Dioxin degradation in Clostridium perfringens (strain 13 / Type A)
Subsystem of Path2Models BMID000000140635, a genome-scale metabolic model of Clostridium perfringens (strain 13 / Type A). It holds 1 reaction and 1 gene.
The model assigns no subsystems; reactions are grouped by the KEGG pathway of their KEGG reaction, so a group may be only a fragment of its pathway. Arrows are two-way because the pipeline did not curate directions.

1. acetaldehyde:NAD+ oxidoreductase (CoA-acetylating), EC 1.2.1.10
   H(+) + NADH(2-) + acetyl-CoA(4-) <-> CoA + acetaldehyde + NAD(+)  (intracellular)
   Genes: CPE2531